A KEGG organism pathway
Organism: Enterobacter hormaechei subsp. hoffmannii ECNIH3 (Prokaryotes > Bacteria > Enterobacteria > Enterobacter)
Genes are placed on KEGG's reference pathway by orthology. The organism may not use every step.

## Reactions
  Chorismate <=> Isochorismate (R01717, EC 5.4.4.2). Catalysed by isochorismate synthase: ECNIH3_05810; menaquinone-specific isochorismate synthase: ECNIH3_14965.
  Isochorismate => (2S,3S)-2,3-Dihydro-2,3-dihydroxybenzoate. Isochorismate + H2O <=> (2S,3S)-2,3-Dihydro-2,3-dihydroxybenzoate + Pyruvate (R03037, EC 3.3.2.1). Catalysed by bifunctional isochorismate lyase / aryl carrier protein: ECNIH3_05820.
  (2S,3S)-2,3-Dihydro-2,3-dihydroxybenzoate => 2,3-Dihydroxybenzoate. (2S,3S)-2,3-Dihydro-2,3-dihydroxybenzoate + NAD+ <=> 2,3-Dihydroxybenzoate + NADH + H+ (R01505, EC 1.3.1.28). Catalysed by 2,3-dihydro-2,3-dihydroxybenzoate dehydrogenase: ECNIH3_05825.
  2,3-Dihydroxybenzoate => Enterochelin. 6 ATP + 3 2,3-Dihydroxybenzoate + 3 L-Serine <=> Enterochelin + 6 AMP + 6 Diphosphate (R07644, EC 6.3.2.14). Catalysed by bifunctional isochorismate lyase / aryl carrier protein: ECNIH3_05820; enterobactin synthetase component D / holo-[acyl-carrier protein] synthase: ECNIH3_05760; 2,3-dihydroxybenzoate---[aryl-carrier protein] ligase: entE (ECNIH3_05815); L-serine---[L-seryl-carrier protein] ligase: entF (ECNIH3_05780).

## Other genes on the map
  /: holo-[acyl-carrier protein] synthase [EC:6.3.2.14 2.7.8.7]
  ECNIH3_05830: thioesterase [K24147]

The pathway described above: Biosynthesis of siderophore group nonribosomal peptides - Enterobacter hormaechei subsp. hoffmannii ECNIH3
KEGG pathway ecla01053
Class: Metabolism > Metabolism of terpenoids and polyketides
